A KEGG organism pathway
Organism: Brevibacterium aurantiacum (Prokaryotes > Bacteria > Actinomycetota > Brevibacterium) (part 6 of 7)
Genes are placed on KEGG's reference pathway by orthology. The organism may not use every step.

[Further reactions]
1-(5'-Phosphoribosyl)-5-amino-4-imidazolecarboxamide <=> 5-Amino-4-imidazolecarboxyamide. 1-(5'-Phosphoribosyl)-5-amino-4-imidazolecarboxamide + Diphosphate <=> 5-Amino-4-imidazolecarboxyamide + 5-Phospho-alpha-D-ribose 1-diphosphate (R04378, EC 2.4.2.7). Catalysed by adenine phosphoribosyltransferase: BLSMQ_2655.
Inosine <=> Hypoxanthine. Inosine + H2O <=> Hypoxanthine + D-Ribose (R01770, EC 3.2.2.1). Catalysed by purine nucleosidase: BLSMQ_1587.
Hypoxanthine <=> Deoxyinosine. Deoxyinosine + Orthophosphate <=> Hypoxanthine + 2-Deoxy-D-ribose 1-phosphate (R02748, EC 2.4.2.1). Catalysed by purine-nucleoside phosphorylase: BLSMQ_2914.
IMP <=> Hypoxanthine. IMP + Diphosphate <=> Hypoxanthine + 5-Phospho-alpha-D-ribose 1-diphosphate (R01132, EC 2.4.2.8). Catalysed by hypoxanthine phosphoribosyltransferase: BLSMQ_0998.
IMP <=> GMP. IMP + Ammonia + NADP+ <=> GMP + NADPH + H+ (R01134, EC 1.7.1.7). Catalysed by GMP reductase: BLSMQ_1719.
Dimethylallyl diphosphate <=> tRNA containing 6-isopentenyladenosine. Dimethylallyl diphosphate + tRNA adenine <=> Diphosphate + tRNA containing 6-isopentenyladenosine (R01122, EC 2.5.1.75). Catalysed by tRNA dimethylallyltransferase: BLSMQ_2494.
3-Methyl-2-oxobutanoic acid <=> L-Valine. L-Valine + Pyruvate <=> 3-Methyl-2-oxobutanoic acid + L-Alanine (R01215, EC 2.6.1.66). Catalysed by alanine-synthesizing transaminase: BLSMQ_3747.
3-Methyl-2-oxobutanoic acid <=> [Dihydrolipoyllysine-residue (2-methylpropanoyl)transferase] S-(2-methylpropanoyl)dihydrolipoyllysine. 3-Methyl-2-oxobutanoic acid + Enzyme N6-(lipoyl)lysine <=> [Dihydrolipoyllysine-residue (2-methylpropanoyl)transferase] S-(2-methylpropanoyl)dihydrolipoyllysine + CO2 (R01701, EC 1.2.4.4). Catalysed by 2-oxoisovalerate dehydrogenase E1 component subunit alpha: BLSMQ_0104, BLSMQ_3684; 2-oxoisovalerate dehydrogenase E1 component subunit beta: BLSMQ_0103, BLSMQ_3683.
2-Oxobutanoate <=> 2-(alpha-Hydroxypropyl)thiamine diphosphate. 2-Oxobutanoate + Thiamin diphosphate <=> 2-(alpha-Hydroxypropyl)thiamine diphosphate + CO2 (R10996, EC 1.2.4.4). Catalysed by 2-oxoisovalerate dehydrogenase E1 component subunit alpha: BLSMQ_0104, BLSMQ_3684; 2-oxoisovalerate dehydrogenase E1 component subunit beta: BLSMQ_0103, BLSMQ_3683.
2-(alpha-Hydroxypropyl)thiamine diphosphate <=> Enzyme N6-(S-propyldihydrolipoyl)lysine. 2-(alpha-Hydroxypropyl)thiamine diphosphate + Enzyme N6-(lipoyl)lysine <=> Enzyme N6-(S-propyldihydrolipoyl)lysine + Thiamin diphosphate (R10997, EC 1.2.4.4). Catalysed by 2-oxoisovalerate dehydrogenase E1 component subunit alpha: BLSMQ_0104, BLSMQ_3684; 2-oxoisovalerate dehydrogenase E1 component subunit beta: BLSMQ_0103, BLSMQ_3683.
(S)-3-Methyl-2-oxopentanoic acid <=> [Dihydrolipoyllysine-residue (2-methylpropanoyl)transferase] S-(2-methylbutanoyl)dihydrolipoyllysine. (S)-3-Methyl-2-oxopentanoic acid + Enzyme N6-(lipoyl)lysine <=> [Dihydrolipoyllysine-residue (2-methylpropanoyl)transferase] S-(2-methylbutanoyl)dihydrolipoyllysine + CO2 (R04225, EC 1.2.4.4). Catalysed by 2-oxoisovalerate dehydrogenase E1 component subunit alpha: BLSMQ_0104, BLSMQ_3684; 2-oxoisovalerate dehydrogenase E1 component subunit beta: BLSMQ_0103, BLSMQ_3683.
(S)-2-Methylbutanoyl-CoA <=> [Dihydrolipoyllysine-residue (2-methylpropanoyl)transferase] S-(2-methylbutanoyl)dihydrolipoyllysine. (S)-2-Methylbutanoyl-CoA + Enzyme N6-(dihydrolipoyl)lysine <=> CoA + [Dihydrolipoyllysine-residue (2-methylpropanoyl)transferase] S-(2-methylbutanoyl)dihydrolipoyllysine (R03174, EC 2.3.1.168). Catalysed by 2-oxoisovalerate dehydrogenase E2 component (dihydrolipoyl transacylase): BLSMQ_0102, BLSMQ_3682.
D-Fructose <=> D-Fructose 6-phosphate. ATP + D-Fructose <=> ADP + D-Fructose 6-phosphate (R00760, EC 2.7.1.4). Catalysed by fructokinase: BLSMQ_1585.
D-Fructose 1-phosphate <=> Glycerone phosphate. D-Fructose 1-phosphate <=> Glycerone phosphate + D-Glyceraldehyde (R02568, EC 4.1.2.13). Catalysed by fructose-bisphosphate aldolase, class II: BLSMQ_3556.
alpha-D-Glucose <=> beta-D-Glucose (R01602, EC 5.1.3.3). Catalysed by aldose 1-epimerase: BLSMQ_2625.
beta-D-Glucose <=> beta-D-Glucose 6-phosphate. ATP + beta-D-Glucose <=> ADP + beta-D-Glucose 6-phosphate (R01600, EC 2.7.1.2). Catalysed by glucokinase: BLSMQ_0601.
beta-D-Glucose <=> beta-D-Glucose 6-phosphate. Polyphosphate + beta-D-Glucose <=> Polyphosphate + beta-D-Glucose 6-phosphate (R02187, EC 2.7.1.63). Catalysed by polyphosphate glucokinase: BLSMQ_1941.
CTP <=> CMP. CTP + H2O <=> CMP + Diphosphate (R00515, EC 3.6.1.-). Catalysed by nucleoside triphosphate pyrophosphatase: BLSMQ_1541.
CMP <=> Cytidine. CMP + H2O <=> Cytidine + Orthophosphate (R00511, EC 3.1.3.5). Catalysed by 5'-nucleotidase: BLSMQ_0977.
Cytidine <=> Uridine. Cytidine + H2O <=> Uridine + Ammonia (R01878, EC 3.5.4.5). Catalysed by cytidine deaminase: BLSMQ_2920.
CMP <=> Cytidine. ATP + Cytidine <=> ADP + CMP (R00513, EC 2.7.1.48). Catalysed by uridine kinase: BLSMQ_0798.
CMP <=> Cytidine. UTP + Cytidine <=> UDP + CMP (R00516). Catalysed by uridine kinase: BLSMQ_0798.
CMP <=> Cytidine. GTP + Cytidine <=> GDP + CMP (R00517, EC 2.7.1.48). Catalysed by uridine kinase: BLSMQ_0798.
CMP <=> Cytidine. dATP + Cytidine <=> dADP + CMP (R01548). Catalysed by uridine kinase: BLSMQ_0798.
CMP <=> Cytidine. dGTP + Cytidine <=> dGDP + CMP (R02091). Catalysed by uridine kinase: BLSMQ_0798.
CMP <=> Cytidine. dCTP + Cytidine <=> dCDP + CMP (R02371). Catalysed by uridine kinase: BLSMQ_0798.
CMP <=> Cytidine. dUTP + Cytidine <=> dUDP + CMP (R02372). Catalysed by uridine kinase: BLSMQ_0798.
CDP <=> CMP. ATP + CMP <=> ADP + CDP (R00512, EC 2.7.4.25). Catalysed by CMP/dCMP kinase: BLSMQ_2386.
dCTP <=> dUTP. dCTP + H2O <=> dUTP + Ammonia (R02325, EC 3.5.4.13). Catalysed by dCTP deaminase: BLSMQ_3666.
dUDP <=> dUMP. ATP + dUMP <=> ADP + dUDP (R02098, EC 2.7.4.9). Catalysed by dTMP kinase: BLSMQ_0955.
Cadaverine <=> 5-Aminopentanal. Cadaverine + H2O + Oxygen <=> 5-Aminopentanal + Ammonia + Hydrogen peroxide (R06740, EC 1.4.3.21). Catalysed by primary-amine oxidase: BLSMQ_0725.
D-Serine <=> Pyruvate. D-Serine <=> Pyruvate + Ammonia (R00221, EC 4.3.1.18). Catalysed by D-serine dehydratase: BLSMQ_3772.
L-Serine <=> Dehydroalanine. L-Serine <=> Dehydroalanine + H2O (R00590, EC 4.3.1.17). Catalysed by L-serine dehydratase: BLSMQ_0434.
L-Serine <=> 5,10-Methylenetetrahydromethanopterin. L-Serine + 5,6,7,8-Tetrahydromethanopterin <=> 5,10-Methylenetetrahydromethanopterin + Glycine + H2O (R09099, EC 2.1.2.1). Catalysed by glycine hydroxymethyltransferase: BLSMQ_1266.
D-Glycerate <=> 2-Hydroxy-3-oxopropanoate. D-Glycerate + NAD+ <=> 2-Hydroxy-3-oxopropanoate + NADH + H+ (R01745, EC 1.1.1.60). Catalysed by 2-hydroxy-3-oxopropionate reductase: BLSMQ_0826.
D-Glycerate <=> 2-Hydroxy-3-oxopropanoate. D-Glycerate + NADP+ <=> 2-Hydroxy-3-oxopropanoate + NADPH + H+ (R01747, EC 1.1.1.60). Catalysed by 2-hydroxy-3-oxopropionate reductase: BLSMQ_0826.
Chitobiose <=> N-Acetyl-D-glucosamine. Chitobiose + H2O <=> 2 N-Acetyl-D-glucosamine (R00022, EC 3.2.1.52). Catalysed by beta-N-acetylhexosaminidase: BLSMQ_2941.
Uroporphyrinogen I <=> Coproporphyrinogen I. Uroporphyrinogen I <=> Coproporphyrinogen I + 4 CO2 (R04972, EC 4.1.1.37). Catalysed by uroporphyrinogen decarboxylase: BLSMQ_2300.
Heme <=> Heme O. Heme + H2O + trans,trans-Farnesyl diphosphate <=> Heme O + Diphosphate (R07411, EC 2.5.1.141). Catalysed by heme o synthase: BLSMQ_2145.
Heme O <=> Heme A. Heme O + H2O + 2 Acceptor <=> Heme A + 2 Reduced acceptor (R07412, EC 1.17.99.9). Catalysed by heme a synthase: BLSMQ_2143.
Heme <=> Biliverdin. Heme + 6 Reduced ferredoxin + 3 Oxygen + 6 H+ <=> Biliverdin + Fe2+ + CO + 6 Oxidized ferredoxin + 3 H2O (R11579, EC 1.14.15.20). Catalysed by heme oxygenase (biliverdin-producing, ferredoxin): BLSMQ_2954.
Hydroxyproline <=> L-1-Pyrroline-3-hydroxy-5-carboxylate. Hydroxyproline + NAD+ <=> L-1-Pyrroline-3-hydroxy-5-carboxylate + NADH + H+ (R03291, EC 1.5.1.2). Catalysed by pyrroline-5-carboxylate reductase: BLSMQ_1043, BLSMQ_3053.
Hydroxyproline <=> L-1-Pyrroline-3-hydroxy-5-carboxylate. Hydroxyproline + NADP+ <=> L-1-Pyrroline-3-hydroxy-5-carboxylate + NADPH + H+ (R03293, EC 1.5.1.2). Catalysed by pyrroline-5-carboxylate reductase: BLSMQ_1043, BLSMQ_3053.
L-Proline <=> D-Proline (R01255, EC 5.1.1.4). Catalysed by proline racemase: BLSMQ_0763, BLSMQ_3422.
alpha-D-Ribose 1-phosphate <=> D-Ribose 5-phosphate (R01057, EC 5.4.2.2). Catalysed by phosphoglucomutase: BLSMQ_0480.
UMP <=> UTP. UTP + H2O <=> UMP + Diphosphate (R00662, EC 3.6.1.-). Catalysed by nucleoside triphosphate pyrophosphatase: BLSMQ_1541.
UMP <=> Uridine. UMP + H2O <=> Uridine + Orthophosphate (R00963, EC 3.1.3.5). Catalysed by 5'-nucleotidase: BLSMQ_0977.
UMP <=> Uracil. UMP + Diphosphate <=> Uracil + 5-Phospho-alpha-D-ribose 1-diphosphate (R00966, EC 2.4.2.9). Catalysed by uracil phosphoribosyltransferase: BLSMQ_0816; pyrimidine operon attenuation protein / uracil phosphoribosyltransferase: BLSMQ_2203.
UMP <=> Uridine. UTP + Uridine <=> UDP + UMP (R00967). Catalysed by uridine kinase: BLSMQ_0798.
UMP <=> Uridine. GTP + Uridine <=> GDP + UMP (R00968, EC 2.7.1.48). Catalysed by uridine kinase: BLSMQ_0798.
UMP <=> Uridine. ITP + Uridine <=> IDP + UMP (R00970). Catalysed by uridine kinase: BLSMQ_0798.
UMP <=> Uridine. dGTP + Uridine <=> dGDP + UMP (R01880). Catalysed by uridine kinase: BLSMQ_0798.
UMP <=> Uridine. dTTP + Uridine <=> dTDP + UMP (R02097). Catalysed by uridine kinase: BLSMQ_0798.
UMP <=> Uridine. dCTP + Uridine <=> dCDP + UMP (R02327). Catalysed by uridine kinase: BLSMQ_0798.
UMP <=> Uridine. dUTP + Uridine <=> dUDP + UMP (R02332). Catalysed by uridine kinase: BLSMQ_0798.
Thiamin diphosphate <=> Thiamin monophosphate. Thiamin diphosphate + H2O <=> Thiamin monophosphate + Orthophosphate (R00615, EC 3.6.1.-). Catalysed by ribosome biogenesis GTPase / thiamine phosphate phosphatase: BLSMQ_1712.
Thiamin diphosphate <=> Thiamin triphosphate. Thiamin diphosphate + ADP <=> Thiamin triphosphate + AMP (R11319, EC 2.7.4.3). Catalysed by adenylate kinase: BLSMQ_1247.
Inositol 1-phosphate <=> myo-Inositol. Inositol 1-phosphate + H2O <=> myo-Inositol + Orthophosphate (R01185, EC 3.1.3.25). Catalysed by myo-inositol-1(or 4)-monophosphatase: BLSMQ_0418.
Menaquinone <=> Menaquinol. Menaquinone + H+ + NADH <=> Menaquinol + NAD+ (R02964, EC 1.6.5.2). Catalysed by NAD(P)H dehydrogenase (quinone): BLSMQ_0577.
4-Hydroxybenzoate <=> 4-Hydroxybenzaldehyde. 4-Hydroxybenzaldehyde + NAD+ + H2O <=> 4-Hydroxybenzoate + NADH + H+ (R01293, EC 1.2.1.28). Catalysed by benzaldehyde dehydrogenase (NAD): BLSMQ_0791.
4-Hydroxybenzoate <=> 3,4-Dihydroxybenzoate. 4-Hydroxybenzoate + Oxygen + NADPH + H+ <=> 3,4-Dihydroxybenzoate + NADP+ + H2O (R01298, EC 1.14.13.2). Catalysed by p-hydroxybenzoate 3-monooxygenase: BLSMQ_0777.
2-Polyprenyl-6-methoxy-1,4-benzoquinone <=> 2-Polyprenyl-3-methyl-6-methoxy-1,4-benzoquinone. 2-Polyprenyl-6-methoxy-1,4-benzoquinone + S-Adenosyl-L-methionine <=> 2-Polyprenyl-3-methyl-6-methoxy-1,4-benzoquinone + S-Adenosyl-L-homocysteine (R08774). Catalysed by demethylmenaquinone methyltransferase / 2-methoxy-6-polyprenyl-1,4-benzoquinol methylase: BLSMQ_1075.
Links Ubiquinol and Ubiquinone. 2 Ubiquinol + Oxygen + 4 H+ <=> 2 Ubiquinone + 2 H2O + 4 H+ (R11325, EC 7.1.1.7). Catalysed by cytochrome bd ubiquinol oxidase subunit I: BLSMQ_2320; cytochrome bd ubiquinol oxidase subunit II: BLSMQ_2319.
L-Homocysteine <=> L-Methionine. S-Methyl-L-methionine + L-Homocysteine <=> 2 L-Methionine (R11063, EC 2.1.1.10). Catalysed by homocysteine S-methyltransferase: BLSMQ_0845.
meso-2,6-Diaminoheptanedioate <=> UDP-N-acetylmuramoyl-L-alanyl-gamma-D-glutamyl-meso-2,6-diaminopimelate. ATP + UDP-N-acetylmuramoyl-L-alanyl-D-glutamate + meso-2,6-Diaminoheptanedioate <=> ADP + Orthophosphate + UDP-N-acetylmuramoyl-L-alanyl-gamma-D-glutamyl-meso-2,6-diaminopimelate (R02788, EC 6.3.2.13). Catalysed by UDP-N-acetylmuramoyl-L-alanyl-D-glutamate--2,6-diaminopimelate ligase: BLSMQ_2347.
UDP-N-acetylmuramoyl-L-alanyl-gamma-D-glutamyl-meso-2,6-diaminopimelate <=> UDP-N-acetylmuramoyl-L-alanyl-D-glutamyl-6-carboxy-L-lysyl-D-alanyl-D-alanine. ATP + UDP-N-acetylmuramoyl-L-alanyl-gamma-D-glutamyl-meso-2,6-diaminopimelate + D-Alanyl-D-alanine <=> ADP + Orthophosphate + UDP-N-acetylmuramoyl-L-alanyl-D-glutamyl-6-carboxy-L-lysyl-D-alanyl-D-alanine (R04617, EC 6.3.2.10). Catalysed by UDP-N-acetylmuramoyl-tripeptide--D-alanyl-D-alanine ligase: BLSMQ_2346.
UDP-N-acetylmuramoyl-L-alanyl-D-glutamyl-6-carboxy-L-lysyl-D-alanyl-D-alanine <=> Undecaprenyl-diphospho-N-acetylmuramoyl-L-alanyl-D-glutamyl-meso-2,6-diaminopimeloyl-D-alanyl-D-alanine. UDP-N-acetylmuramoyl-L-alanyl-D-glutamyl-6-carboxy-L-lysyl-D-alanyl-D-alanine + di-trans,poly-cis-Undecaprenyl phosphate <=> UMP + Undecaprenyl-diphospho-N-acetylmuramoyl-L-alanyl-D-glutamyl-meso-2,6-diaminopimeloyl-D-alanyl-D-alanine (R05630, EC 2.7.8.13). Catalysed by phospho-N-acetylmuramoyl-pentapeptide-transferase: BLSMQ_2345.
Undecaprenyl-diphospho-N-acetylmuramoyl-L-alanyl-D-glutamyl-meso-2,6-diaminopimeloyl-D-alanyl-D-alanine <=> Undecaprenyl-diphospho-N-acetylmuramoyl-(N-acetylglucosamine)-L-alanyl-D-glutamyl-meso-2,6-diaminopimeloyl-D-alanyl-D-alanine. Undecaprenyl-diphospho-N-acetylmuramoyl-L-alanyl-D-glutamyl-meso-2,6-diaminopimeloyl-D-alanyl-D-alanine + UDP-N-acetyl-alpha-D-glucosamine <=> Undecaprenyl-diphospho-N-acetylmuramoyl-(N-acetylglucosamine)-L-alanyl-D-glutamyl-meso-2,6-diaminopimeloyl-D-alanyl-D-alanine + UDP (R05032, EC 2.4.1.227). Catalysed by UDP-N-acetylglucosamine--N-acetylmuramyl-(pentapeptide) pyrophosphoryl-undecaprenol N-acetylglucosamine transferase: BLSMQ_2342.
UDP-glucose <=> alpha,alpha'-Trehalose 6-phosphate. UDP-glucose + alpha-D-Glucose 6-phosphate <=> UDP + alpha,alpha'-Trehalose 6-phosphate (R02737, EC 2.4.1.15). Catalysed by trehalose 6-phosphate synthase: BLSMQ_0510, BLSMQ_3268.
alpha,alpha'-Trehalose 6-phosphate <=> alpha,alpha-Trehalose. alpha,alpha'-Trehalose 6-phosphate + H2O <=> alpha,alpha-Trehalose + Orthophosphate (R02778, EC 3.1.3.12). Catalysed by trehalose 6-phosphate phosphatase: BLSMQ_3269.
Cellobiose <=> D-Glucose. Cellobiose + H2O <=> 2 D-Glucose (R00306, EC 3.2.1.21). Catalysed by beta-glucosidase: BLSMQ_1828.
Cellodextrin <=> Cellobiose. Cellodextrin + (n-2) H2O <=> (n-2) D-Glucose + Cellobiose (R02887, EC 3.2.1.21). Catalysed by beta-glucosidase: BLSMQ_1828.
beta-D-Glucoside <=> D-Glucose. beta-D-Glucoside + H2O <=> D-Glucose + ROH (R03527, EC 3.2.1.21). Catalysed by beta-glucosidase: BLSMQ_1828.
D-Glucuronolactone <=> D-Glucarate. D-Glucuronolactone + NAD+ + 2 H2O <=> D-Glucarate + NADH + H+ (R02957, EC 1.2.1.3). Catalysed by aldehyde dehydrogenase (NAD+): BLSMQ_0684, BLSMQ_3246.
O-Succinyl-L-homoserine <=> 2-Oxobutanoate. O-Succinyl-L-homoserine + H2O <=> 2-Oxobutanoate + Succinate + Ammonia (R00999, EC 2.5.1.48). Catalysed by cystathionine gamma-synthase: BLSMQ_3187, BLSMQ_3522.
O-Succinyl-L-homoserine <=> L-Homocysteine. O-Succinyl-L-homoserine + Hydrogen sulfide <=> L-Homocysteine + Succinate (R01288, EC 2.5.1.48). Catalysed by cystathionine gamma-synthase: BLSMQ_3187, BLSMQ_3522.
Indole-3-acetaldehyde <=> Indole-3-acetate. Indole-3-acetaldehyde + NAD+ + H2O <=> Indole-3-acetate + NADH + H+ (R02678, EC 1.2.1.3). Catalysed by aldehyde dehydrogenase (NAD+): BLSMQ_0684, BLSMQ_3246.
(Indol-3-yl)acetamide <=> Indole-3-acetate. (Indol-3-yl)acetamide + H2O <=> Indole-3-acetate + Ammonia (R03096, EC 3.5.1.4). Catalysed by amidase: BLSMQ_0899, BLSMQ_2002, BLSMQ_3480.
Phenylacetyl-CoA <=> Phenylacetic acid. Phenylacetyl-CoA + H2O <=> Phenylacetic acid + CoA (R09840, EC 3.1.2.-). Catalysed by acyl-CoA thioesterase: BLSMQ_0145.
3,4-Dihydroxyphenylacetaldehyde <=> 3,4-Dihydroxyphenylacetate. 3,4-Dihydroxyphenylacetaldehyde + NAD+ + H2O <=> 3,4-Dihydroxyphenylacetate + NADH + H+ (R03300, EC 1.2.1.39). Catalysed by phenylacetaldehyde dehydrogenase: BLSMQ_0327.
L-Formylkynurenine <=> Formylanthranilate. L-Formylkynurenine + H2O <=> Formylanthranilate + L-Alanine (R03936, EC 3.7.1.3). Catalysed by kynureninase: BLSMQ_3723.
Anthranilate <=> L-Kynurenine. L-Kynurenine + H2O <=> Anthranilate + L-Alanine (R00987, EC 3.7.1.3). Catalysed by kynureninase: BLSMQ_3723.
3-Hydroxyanthranilate <=> Cinnavalininate. 2 3-Hydroxyanthranilate + 4 Oxygen <=> Cinnavalininate + 2 Superoxide + 2 Hydrogen peroxide + 2 H+ (R02670, EC 1.11.1.21, 1.11.1.6). Catalysed by catalase: BLSMQ_0706; catalase-peroxidase: BLSMQ_1220.
Nicotinate D-ribonucleotide <=> Nicotinate. Nicotinate D-ribonucleotide + Diphosphate + ADP + Orthophosphate <=> Nicotinate + 5-Phospho-alpha-D-ribose 1-diphosphate + ATP + H2O + H+ (R01724, EC 6.3.4.21). Catalysed by nicotinate phosphoribosyltransferase: BLSMQ_1283.
Nicotinate <=> Nicotinamide. Nicotinamide + H2O <=> Nicotinate + Ammonia (R01268, EC 3.5.1.19). Catalysed by nicotinamidase/pyrazinamidase: BLSMQ_3402.
Nicotinate D-ribonucleotide <=> Deamino-NAD+. Deamino-NAD+ + H2O <=> AMP + Nicotinate D-ribonucleotide (R03004, EC 3.6.1.22). Catalysed by NAD+ diphosphatase: BLSMQ_1698.
Nicotinate D-ribonucleotide <=> Nicotinate D-ribonucleoside. Nicotinate D-ribonucleotide + H2O <=> Nicotinate D-ribonucleoside + Orthophosphate (R03346, EC 3.1.3.5). Catalysed by 5'-nucleotidase: BLSMQ_0977.
Nicotinate D-ribonucleoside <=> Nicotinate. Nicotinate D-ribonucleoside + Orthophosphate <=> Nicotinate + alpha-D-Ribose 1-phosphate + H+ (R02295, EC 2.4.2.1). Catalysed by purine-nucleoside phosphorylase: BLSMQ_2914.
NAD+ <=> NADP+. ATP + NAD+ <=> ADP + NADP+ (R00104, EC 2.7.1.23). Catalysed by NAD+ kinase: BLSMQ_2402.
dGDP <=> dGTP. dGTP + Pyruvate <=> dGDP + Phosphoenolpyruvate (R01858, EC 2.7.1.40). Catalysed by pyruvate kinase: BLSMQ_2170.
dGDP <=> dGMP. ATP + dGMP <=> ADP + dGDP (R02090, EC 2.7.4.8). Catalysed by guanylate kinase: BLSMQ_2195.
dCDP <=> dCMP. ATP + dCMP <=> ADP + dCDP (R01665, EC 2.7.4.25). Catalysed by CMP/dCMP kinase: BLSMQ_2386.
Links Enzyme N6-(lipoyl)lysine + 4-Methyl-2-oxopentanoate and [Dihydrolipoyllysine-residue (2-methylpropanoyl)transferase] S-(3-methylbutanoyl)dihydrolipoyllysine. 4-Methyl-2-oxopentanoate + Enzyme N6-(lipoyl)lysine <=> [Dihydrolipoyllysine-residue (2-methylpropanoyl)transferase] S-(3-methylbutanoyl)dihydrolipoyllysine + CO2 (R01702, EC 1.2.4.4). Catalysed by 2-oxoisovalerate dehydrogenase E1 component subunit alpha: BLSMQ_0104, BLSMQ_3684; 2-oxoisovalerate dehydrogenase E1 component subunit beta: BLSMQ_0103, BLSMQ_3683.
L-Alanine <=> Pyruvate. L-Alanine + NAD+ + H2O <=> Pyruvate + Ammonia + NADH + H+ (R00396, EC 1.4.1.1). Catalysed by alanine dehydrogenase: BLSMQ_1944.
L-Alanine <=> D-Alanine (R00401, EC 5.1.1.1). Catalysed by alanine racemase: BLSMQ_2959.
2,3-Dihydroxytoluene <=> 2-Hydroxy-6-keto-2,4-heptadienoate. 2,3-Dihydroxytoluene + Oxygen <=> 2-Hydroxy-6-keto-2,4-heptadienoate (R04089, EC 1.13.11.2). Catalysed by catechol 2,3-dioxygenase: BLSMQ_1378.
Formate <=> CO2. Formate + NAD+ <=> H+ + CO2 + NADH (R00519, EC 1.17.1.9). Catalysed by formate dehydrogenase major subunit: BLSMQ_3798; formate dehydrogenase iron-sulfur subunit: BLSMQ_3797.
4-Guanidinobutanamide <=> 4-Guanidinobutanoate. 4-Guanidinobutanamide + H2O <=> 4-Guanidinobutanoate + Ammonia (R03180, EC 3.5.1.4). Catalysed by amidase: BLSMQ_0899, BLSMQ_2002, BLSMQ_3480.
Indole <=> L-Tryptophan. L-Serine + Indole <=> L-Tryptophan + H2O (R00674, EC 4.2.1.20). Catalysed by tryptophan synthase alpha chain: BLSMQ_2174; tryptophan synthase beta chain: BLSMQ_2175.
3-Dehydroshikimate <=> Shikimate. Shikimate + NAD+ <=> 3-Dehydroshikimate + NADH + H+ (R06847, EC 1.1.1.24). Catalysed by quinate/shikimate dehydrogenase (NAD+): BLSMQ_3388.
Pyridoxal phosphate <=> Pyridoxamine phosphate. Pyridoxamine phosphate + H2O + Oxygen <=> Pyridoxal phosphate + Ammonia + Hydrogen peroxide (R00277, EC 1.4.3.5). Catalysed by pyridoxamine 5'-phosphate oxidase: BLSMQ_3218.
Pyridoxamine phosphate <=> Pyridoxamine. ATP + Pyridoxamine <=> ADP + Pyridoxamine phosphate (R02493, EC 2.7.1.35). Catalysed by pyridoxine kinase: BLSMQ_2113.
D-Gluconic acid <=> 6-Phospho-D-gluconate. ATP + D-Gluconic acid <=> ADP + 6-Phospho-D-gluconate (R01737, EC 2.7.1.12). Catalysed by gluconokinase: BLSMQ_2933.
O-Phospho-L-serine <=> L-Cysteine. O-Phospho-L-serine + Hydrogen sulfide <=> L-Cysteine + Orthophosphate (R07274, EC 2.5.1.47). Catalysed by cysteine synthase: BLSMQ_2671.
Thiamine <=> 5-(2-Hydroxyethyl)-4-methylthiazole + 4-Amino-5-hydroxymethyl-2-methylpyrimidine. Thiamine + H2O <=> 4-Amino-5-hydroxymethyl-2-methylpyrimidine + 5-(2-Hydroxyethyl)-4-methylthiazole + H+ (R02133, EC 3.5.99.2). Catalysed by thiaminase (transcriptional activator TenA): BLSMQ_0702, BLSMQ_3002.
4-Amino-5-aminomethyl-2-methylpyrimidine <=> 4-Amino-5-hydroxymethyl-2-methylpyrimidine. 4-Amino-5-aminomethyl-2-methylpyrimidine + H2O <=> 4-Amino-5-hydroxymethyl-2-methylpyrimidine + Ammonia (R09993, EC 3.5.99.2). Catalysed by thiaminase (transcriptional activator TenA): BLSMQ_0702, BLSMQ_3002.
Thymine <=> Thymidine. Thymidine + Orthophosphate <=> Thymine + 2-Deoxy-D-ribose 1-phosphate (R01570, EC 2.4.2.4). Catalysed by thymidine phosphorylase: BLSMQ_2919.
Thymidine <=> dTMP. ATP + Thymidine <=> ADP + dTMP (R01567, EC 2.7.1.21). Catalysed by thymidine kinase: BLSMQ_1596, BLSMQ_1655.
dTTP <=> dTMP. dTTP + H2O <=> dTMP + Diphosphate (R11323, EC 3.6.1.-). Catalysed by nucleoside triphosphate pyrophosphatase: BLSMQ_1541.
Thymidine <=> dTMP. dTMP + H2O <=> Thymidine + Orthophosphate (R01569, EC 3.1.3.5). Catalysed by 5'-nucleotidase: BLSMQ_0977.
Pimeloyl-CoA <=> 6-Carboxyhex-2-enoyl-CoA. Pimeloyl-CoA + NAD+ <=> 6-Carboxyhex-2-enoyl-CoA + NADH + H+ (R05311, EC 1.3.1.62). Catalysed by pimeloyl-CoA dehydrogenase large subunit: BLSMQ_3567; pimeloyl-CoA dehydrogenase small subunit: BLSMQ_3568.
3-Hydroxypimeloyl-CoA <=> 3-Oxopimeloyl-CoA. 3-Hydroxypimeloyl-CoA + NAD+ <=> 3-Oxopimeloyl-CoA + NADH + H+ (R05305, EC 1.1.1.35). Catalysed by 3-hydroxyacyl-CoA dehydrogenase / enoyl-CoA hydratase / 3-hydroxybutyryl-CoA epimerase: BLSMQ_0970.
3-Oxopimeloyl-CoA <=> Glutaryl-CoA. 3-Oxopimeloyl-CoA + CoA <=> Glutaryl-CoA + Acetyl-CoA (R05586, EC 2.3.1.16). Catalysed by acetyl-CoA acyltransferase: BLSMQ_2376.
Biotin <=> Biotinyl-5'-AMP. ATP + Biotin <=> Diphosphate + Biotinyl-5'-AMP (R01074, EC 6.3.4.15). Catalysed by BirA family transcriptional regulator, biotin operon repressor / biotin---[acetyl-CoA-carboxylase] ligase: BLSMQ_1479.
Biotinyl-5'-AMP <=> Holo-[carboxylase]. Biotinyl-5'-AMP + Apo-[carboxylase] <=> AMP + Holo-[carboxylase] (R05145, EC 6.3.4.15). Catalysed by BirA family transcriptional regulator, biotin operon repressor / biotin---[acetyl-CoA-carboxylase] ligase: BLSMQ_1479.
(S)-Allantoin <=> (R)(-)-Allantoin (R03925, EC 5.1.99.3). Catalysed by allantoin racemase: BLSMQ_1470.
(S)-Ureidoglycine <=> (S)-Ureidoglycolate. (S)-Ureidoglycine + H2O <=> (S)-Ureidoglycolate + Ammonia (R05554, EC 3.5.3.26). Catalysed by (S)-ureidoglycine aminohydrolase: BLSMQ_0840.
HCO3- <=> CO2. HCO3- + H+ <=> CO2 + H2O (R10092, EC 4.2.1.1). Catalysed by carbonic anhydrase: BLSMQ_1552.
Maltose <=> alpha-Maltose 1-phosphate. ATP + Maltose <=> ADP + alpha-Maltose 1-phosphate (R09945, EC 2.7.1.175). Catalysed by maltokinase: BLSMQ_3437.
4a-Hydroxytetrahydrobiopterin <=> Dihydrobiopterin. 4a-Hydroxytetrahydrobiopterin <=> Dihydrobiopterin + H2O (R04734, EC 4.2.1.96). Catalysed by 4a-hydroxytetrahydrobiopterin dehydratase: BLSMQ_2001.
Naringenin <=> Naringenin 7-O-beta-D-glucoside. Naringenin 7-O-beta-D-glucoside + H2O <=> Naringenin + beta-D-Glucose (R13081, EC 3.2.1.21). Catalysed by beta-glucosidase: BLSMQ_1828.
Tyramine <=> 4-Hydroxyphenylacetaldehyde. Tyramine + H2O + Oxygen <=> 4-Hydroxyphenylacetaldehyde + Ammonia + Hydrogen peroxide (R02382, EC 1.4.3.21). Catalysed by primary-amine oxidase: BLSMQ_0725.
(2R)-3-Sulfolactate <=> 3-Sulfopyruvate. (2R)-3-Sulfolactate + NADP+ <=> 3-Sulfopyruvate + NADPH + H+ (R07137, EC 1.1.1.338). Catalysed by (2R)-3-sulfolactate dehydrogenase (NADP+): BLSMQ_0125.
1,3-Diaminopropane <=> 3-Aminopropanal. 1,3-Diaminopropane + Oxygen + H2O <=> 3-Aminopropanal + Ammonia + Hydrogen peroxide (R03139, EC 1.4.3.21). Catalysed by primary-amine oxidase: BLSMQ_0725.
Ectoine <=> 5-Hydroxyectoine. Ectoine + 2-Oxoglutarate + Oxygen <=> 5-Hydroxyectoine + Succinate + CO2 (R08050, EC 1.14.11.55). Catalysed by ectoine hydroxylase: BLSMQ_1388.
(S)-4-Hydroxymandelonitrile <=> Dhurrin. Dhurrin + H2O <=> (S)-4-Hydroxymandelonitrile + beta-D-Glucose (R10035, EC 3.2.1.21). Catalysed by beta-glucosidase: BLSMQ_1828.
Reduced FMN <=> FMN. Reduced FMN + NADP+ <=> FMN + NADPH + H+ (R05706, EC 1.5.1.38). Catalysed by FMN reductase: BLSMQ_2668, BLSMQ_3131.
2-Hydroxyhepta-2,4-dienedioate <=> 2,4-Dihydroxyhept-2-enedioate. 2-Hydroxyhepta-2,4-dienedioate + H2O <=> 2,4-Dihydroxyhept-2-enedioate (R06897, EC 4.2.1.-). Catalysed by 2-oxo-hept-3-ene-1,7-dioate hydratase: BLSMQ_0808.
2-Oxohept-3-enedioate <=> 2,4-Dihydroxyhept-2-enedioate. 2-Oxohept-3-enedioate + H2O <=> 2,4-Dihydroxyhept-2-enedioate (R04132, EC 4.2.1.-). Catalysed by 2-oxo-hept-3-ene-1,7-dioate hydratase: BLSMQ_0808.
Formaldehyde <=> Formate. Formaldehyde + NAD+ + H2O <=> Formate + NADH + H+ (R00604, EC 1.2.1.46). Catalysed by glutathione-independent formaldehyde dehydrogenase: BLSMQ_0185.
S-(Hydroxymethyl)glutathione <=> S-Formylglutathione. S-(Hydroxymethyl)glutathione + NAD+ <=> S-Formylglutathione + NADH + H+ (R06983, EC 1.1.1.284). Catalysed by S-(hydroxymethyl)glutathione dehydrogenase / alcohol dehydrogenase: BLSMQ_0326.
Methyl acetate <=> Acetate. Methyl acetate + H2O <=> Acetate + Methanol (R10705, EC 3.1.1.114). Catalysed by methyl acetate hydrolase: BLSMQ_0265.
Dopamine <=> 3,4-Dihydroxyphenylacetaldehyde. Dopamine + H2O + Oxygen <=> 3,4-Dihydroxyphenylacetaldehyde + Ammonia + Hydrogen peroxide (R04300, EC 1.4.3.21). Catalysed by primary-amine oxidase: BLSMQ_0725.
5-Oxoproline <=> L-Glutamate. ATP + 5-Oxoproline + 2 H2O <=> ADP + Orthophosphate + L-Glutamate (R00251, EC 3.5.2.9). Catalysed by 5-oxoprolinase (ATP-hydrolysing) subunit A: BLSMQ_2798.
Propanoate <=> Propanoyl-CoA. ATP + Propanoate + CoA <=> AMP + Diphosphate + Propanoyl-CoA (R00925, EC 6.2.1.1, 6.2.1.17). Catalysed by acetyl-CoA synthetase: BLSMQ_0940, BLSMQ_3832; propionyl-CoA synthetase: BLSMQ_3618.
D-Tagatose 6-phosphate <=> D-Tagatose 1,6-bisphosphate. D-Tagatose 6-phosphate + ATP <=> D-Tagatose 1,6-bisphosphate + ADP (R03236, EC 2.7.1.11). Catalysed by ATP-dependent phosphofructokinase / diphosphate-dependent phosphofructokinase: BLSMQ_1212.
myo-Inositol 4-phosphate <=> myo-Inositol. myo-Inositol 4-phosphate + H2O <=> myo-Inositol + Orthophosphate (R01186, EC 3.1.3.25). Catalysed by myo-inositol-1(or 4)-monophosphatase: BLSMQ_0418.
Agmatine <=> N-Carbamoylputrescine. Agmatine + H2O <=> N-Carbamoylputrescine + Ammonia (R01416, EC 3.5.3.12). Catalysed by agmatine deiminase: BLSMQ_3600.
Putrescine <=> 4-Aminobutyraldehyde. Putrescine + Oxygen + H2O <=> 4-Aminobutyraldehyde + Ammonia + Hydrogen peroxide (R01151, EC 1.4.3.10). Catalysed by putrescine oxidase: BLSMQ_2014.
4-Aminobutyraldehyde <=> 4-Aminobutanoate. 4-Aminobutyraldehyde + NADP+ + H2O <=> 4-Aminobutanoate + NADPH + H+ (R01986, EC 1.2.1.3). Catalysed by aldehyde dehydrogenase (NAD+): BLSMQ_0684, BLSMQ_3246.
4-Aminobutyraldehyde <=> 4-Aminobutanoate. 4-Aminobutyraldehyde + NAD+ + H2O <=> 4-Aminobutanoate + NADH + H+ (R02549, EC 1.2.1.3). Catalysed by aldehyde dehydrogenase (NAD+): BLSMQ_0684, BLSMQ_3246.
N-Methylputrescine <=> 1-Methylpyrrolinium. N-Methylputrescine + Oxygen + H+ <=> 1-Methylpyrrolinium + Hydrogen peroxide + Ammonia (R04027, EC 1.4.3.21). Catalysed by primary-amine oxidase: BLSMQ_0725.
3,4-Dihydroxymandelaldehyde <=> 3,4-Dihydroxyphenylethyleneglycol. 3,4-Dihydroxyphenylethyleneglycol + NAD+ <=> 3,4-Dihydroxymandelaldehyde + NADH + H+ (R04880, EC 1.1.1.1). Catalysed by S-(hydroxymethyl)glutathione dehydrogenase / alcohol dehydrogenase: BLSMQ_0326; alcohol dehydrogenase, propanol-preferring: BLSMQ_1202, BLSMQ_2632.
Creatinine <=> Creatine. Creatinine + H2O <=> Creatine (R01884, EC 3.5.2.10). Catalysed by creatinine amidohydrolase: BLSMQ_0086.
N-Methylhydantoin <=> N-Carbamoylsarcosine. ATP + N-Methylhydantoin + 2 H2O <=> ADP + Orthophosphate + N-Carbamoylsarcosine (R03187, EC 3.5.2.14). Catalysed by N-methylhydantoinase A: BLSMQ_3476.
L-Glutamate 5-semialdehyde <=> L-Glutamate. L-Glutamate 5-semialdehyde + NAD+ + H2O <=> L-Glutamate + NADH + H+ (R00245, EC 1.2.1.88). Catalysed by RHH-type transcriptional regulator, proline utilization regulon repressor / proline dehydrogenase / delta 1-pyrroline-5-carboxylate dehydrogenase: BLSMQ_0796.
Parapyruvate <=> Pyruvate. Parapyruvate <=> 2 Pyruvate (R00008, EC 4.1.3.17). Catalysed by 4-hydroxy-4-methyl-2-oxoglutarate aldolase: BLSMQ_0316.
sn-Glycerol 3-phosphate <=> Glycerol. sn-Glycerol 3-phosphate + H2O <=> Glycerol + Orthophosphate (R00841, EC 3.1.3.21). Catalysed by glycerol-1-phosphatase: BLSMQ_2405.
sn-Glycerol 3-phosphate <=> Glycerone phosphate. sn-Glycerol 3-phosphate + NAD+ <=> Glycerone phosphate + NADH + H+ (R00842, EC 1.1.1.94). Catalysed by glycerol-3-phosphate dehydrogenase (NAD(P)+): BLSMQ_2614.

This pathway is Metabolic pathways - Brevibacterium aurantiacum.
KEGG pathway blin01100
